Transport in Homo sapiens (part 85 of 114)
Subsystem of ecModel (SysBioChalmers/EnzymeConstrained_humanModels), a genome-scale metabolic model of Homo sapiens. It holds 21726 reactions and 2353 genes.
The model file names no subsystems; reactions are grouped by the subsystem or pathway that their identifiers have in BiGG, VMH, KEGG or MetaCyc, so a group may be only a fragment of its pathway.

reaction | equation | compartment | EC | gene rule | PMID
CE2537ABCtNo4: Transport of 15-Hydroxy- (8Z, 11Z, 13E)-Eicosatrienoate, Active (No4) | 0.00957854 prot_O14975 [extracellular] + pmet_CE2537ABCt [cytosol] -> 15(S)-HETrE [cytosol] + ADP [cytosol] + H+ [cytosol] + Pi [cytosol] | several | - | SLC27A2 | -
CE2537ABCtNo5: Transport of 15-Hydroxy- (8Z, 11Z, 13E)-Eicosatrienoate, Active (No5) | 4.62963e-05 prot_Q5K4L6 [extracellular] + pmet_CE2537ABCt [cytosol] -> 15(S)-HETrE [cytosol] + ADP [cytosol] + H+ [cytosol] + Pi [cytosol] | several | - | SLC27A3 | -
CE2537ABCtNo6: Transport of 15-Hydroxy- (8Z, 11Z, 13E)-Eicosatrienoate, Active (No6) | 4.62963e-05 prot_Q6P1M0 [extracellular] + pmet_CE2537ABCt [cytosol] -> 15(S)-HETrE [cytosol] + ADP [cytosol] + H+ [cytosol] + Pi [cytosol] | several | - | SLC27A4 | -
NRVNCABCtNo1: Transport of 15-Tetracosenoate, Diffusion (No1) | 0.000178148 prot_Q9Y2P5 [extracellular] + pmet_NRVNCABCt [cytosol] -> ADP [cytosol] + H+ [cytosol] + nervonic acid [cytosol] + Pi [cytosol] | several | - | SLC27A5 | -
NRVNCABCtNo2: Transport of 15-Tetracosenoate, Diffusion (No2) | 0.00957854 prot_Q9Y2P4 [extracellular] + pmet_NRVNCABCt [cytosol] -> ADP [cytosol] + H+ [cytosol] + nervonic acid [cytosol] + Pi [cytosol] | several | - | SLC27A6 | -
NRVNCABCtNo3: Transport of 15-Tetracosenoate, Diffusion (No3) | 4.62963e-05 prot_Q6PCB7 [extracellular] + pmet_NRVNCABCt [cytosol] -> ADP [cytosol] + H+ [cytosol] + nervonic acid [cytosol] + Pi [cytosol] | several | - | SLC27A1 | -
NRVNCABCtNo4: Transport of 15-Tetracosenoate, Diffusion (No4) | 0.00957854 prot_O14975 [extracellular] + pmet_NRVNCABCt [cytosol] -> ADP [cytosol] + H+ [cytosol] + nervonic acid [cytosol] + Pi [cytosol] | several | - | SLC27A2 | -
NRVNCABCtNo5: Transport of 15-Tetracosenoate, Diffusion (No5) | 4.62963e-05 prot_Q5K4L6 [extracellular] + pmet_NRVNCABCt [cytosol] -> ADP [cytosol] + H+ [cytosol] + nervonic acid [cytosol] + Pi [cytosol] | several | - | SLC27A3 | -
NRVNCABCtNo6: Transport of 15-Tetracosenoate, Diffusion (No6) | 4.62963e-05 prot_Q6P1M0 [extracellular] + pmet_NRVNCABCt [cytosol] -> ADP [cytosol] + H+ [cytosol] + nervonic acid [cytosol] + Pi [cytosol] | several | - | SLC27A4 | -
PAFABCtNo1: Transport of 1-Alkyl 2-Acteylglycerol 3-Phosphocholine  (No1) | 9.4162e-05 prot_P21439 [extracellular] + pmet_PAFABCt [cytosol] -> 2-acetyl-1-alkyl-sn-glycero-3-phosphocholine [extracellular] + ADP [cytosol] + H+ [cytosol] + Pi [cytosol] | several | - | ABCB4 | -
PAFABCtNo2: Transport of 1-Alkyl 2-Acteylglycerol 3-Phosphocholine  (No2) | 2.17865e-06 prot_O43520 [extracellular] + pmet_PAFABCt [cytosol] -> 2-acetyl-1-alkyl-sn-glycero-3-phosphocholine [extracellular] + ADP [cytosol] + H+ [cytosol] + Pi [cytosol] | several | - | ATP8B1 | -
PAFABCtNo3: Transport of 1-Alkyl 2-Acteylglycerol 3-Phosphocholine  (No3) | 2.17865e-06 prot_P98198 [extracellular] + pmet_PAFABCt [cytosol] -> 2-acetyl-1-alkyl-sn-glycero-3-phosphocholine [extracellular] + ADP [cytosol] + H+ [cytosol] + Pi [cytosol] | several | - | ATP8B2 | -
PAFABCtNo4: Transport of 1-Alkyl 2-Acteylglycerol 3-Phosphocholine  (No4) | 9.4162e-05 prot_O95477 [extracellular] + pmet_PAFABCt [cytosol] -> 2-acetyl-1-alkyl-sn-glycero-3-phosphocholine [extracellular] + ADP [cytosol] + H+ [cytosol] + Pi [cytosol] | several | - | ABCA1 | -
PAFABCtNo5: Transport of 1-Alkyl 2-Acteylglycerol 3-Phosphocholine  (No5) | 2.17865e-06 prot_O60312 [extracellular] + pmet_PAFABCt [cytosol] -> 2-acetyl-1-alkyl-sn-glycero-3-phosphocholine [extracellular] + ADP [cytosol] + H+ [cytosol] + Pi [cytosol] | several | - | ATP10A | -
PCHLN225_HSABCtNo1: Transport of 1-Docosahexenoylglycerophosphocholine (Delta 4, 7, 10, 13, 16, 19), Sn1-Lpc (22:6) (No1) | 9.4162e-05 prot_P21439 [extracellular] + pmet_PCHLN225_HSABCt [cytosol] -> ADP [cytosol] + H+ [cytosol] + Pi [cytosol] + 1-Docosahexenoylglycerophosphocholine (Delta 4, 7, 10, 13, 16, 19), Sn1-Lpc (22:6) [extracellular] | several | - | ABCB4 | -
PCHLN225_HSABCtNo2: Transport of 1-Docosahexenoylglycerophosphocholine (Delta 4, 7, 10, 13, 16, 19), Sn1-Lpc (22:6) (No2) | 2.17865e-06 prot_O43520 [extracellular] + pmet_PCHLN225_HSABCt [cytosol] -> ADP [cytosol] + H+ [cytosol] + Pi [cytosol] + 1-Docosahexenoylglycerophosphocholine (Delta 4, 7, 10, 13, 16, 19), Sn1-Lpc (22:6) [extracellular] | several | - | ATP8B1 | -
PCHLN225_HSABCtNo3: Transport of 1-Docosahexenoylglycerophosphocholine (Delta 4, 7, 10, 13, 16, 19), Sn1-Lpc (22:6) (No3) | 2.17865e-06 prot_P98198 [extracellular] + pmet_PCHLN225_HSABCt [cytosol] -> ADP [cytosol] + H+ [cytosol] + Pi [cytosol] + 1-Docosahexenoylglycerophosphocholine (Delta 4, 7, 10, 13, 16, 19), Sn1-Lpc (22:6) [extracellular] | several | - | ATP8B2 | -
PCHLN225_HSABCtNo4: Transport of 1-Docosahexenoylglycerophosphocholine (Delta 4, 7, 10, 13, 16, 19), Sn1-Lpc (22:6) (No4) | 9.4162e-05 prot_O95477 [extracellular] + pmet_PCHLN225_HSABCt [cytosol] -> ADP [cytosol] + H+ [cytosol] + Pi [cytosol] + 1-Docosahexenoylglycerophosphocholine (Delta 4, 7, 10, 13, 16, 19), Sn1-Lpc (22:6) [extracellular] | several | - | ABCA1 | -
PCHLN225_HSABCtNo5: Transport of 1-Docosahexenoylglycerophosphocholine (Delta 4, 7, 10, 13, 16, 19), Sn1-Lpc (22:6) (No5) | 2.17865e-06 prot_O60312 [extracellular] + pmet_PCHLN225_HSABCt [cytosol] -> ADP [cytosol] + H+ [cytosol] + Pi [cytosol] + 1-Docosahexenoylglycerophosphocholine (Delta 4, 7, 10, 13, 16, 19), Sn1-Lpc (22:6) [extracellular] | several | - | ATP10A | -
PCHOL2LINL_HSABCtNo1: Transport of 2-Linoleoylglycerophosphocholine (No1) | 9.4162e-05 prot_P21439 [extracellular] + pmet_PCHOL2LINL_HSABCt [cytosol] -> ADP [cytosol] + H+ [cytosol] + Pi [cytosol] + 2-Linoleoylglycerophosphocholine [extracellular] | several | - | ABCB4 | -
PCHOL2LINL_HSABCtNo2: Transport of 2-Linoleoylglycerophosphocholine (No2) | 2.17865e-06 prot_O43520 [extracellular] + pmet_PCHOL2LINL_HSABCt [cytosol] -> ADP [cytosol] + H+ [cytosol] + Pi [cytosol] + 2-Linoleoylglycerophosphocholine [extracellular] | several | - | ATP8B1 | -
PCHOL2LINL_HSABCtNo3: Transport of 2-Linoleoylglycerophosphocholine (No3) | 2.17865e-06 prot_P98198 [extracellular] + pmet_PCHOL2LINL_HSABCt [cytosol] -> ADP [cytosol] + H+ [cytosol] + Pi [cytosol] + 2-Linoleoylglycerophosphocholine [extracellular] | several | - | ATP8B2 | -
PCHOL2LINL_HSABCtNo4: Transport of 2-Linoleoylglycerophosphocholine (No4) | 9.4162e-05 prot_O95477 [extracellular] + pmet_PCHOL2LINL_HSABCt [cytosol] -> ADP [cytosol] + H+ [cytosol] + Pi [cytosol] + 2-Linoleoylglycerophosphocholine [extracellular] | several | - | ABCA1 | -
PCHOL2LINL_HSABCtNo5: Transport of 2-Linoleoylglycerophosphocholine (No5) | 2.17865e-06 prot_O60312 [extracellular] + pmet_PCHOL2LINL_HSABCt [cytosol] -> ADP [cytosol] + H+ [cytosol] + Pi [cytosol] + 2-Linoleoylglycerophosphocholine [extracellular] | several | - | ATP10A | -
PCHOL2OLE_HSABCtNo1: Transport of 2-Oleoylglycerophosphocholine (No1) | 9.4162e-05 prot_P21439 [extracellular] + pmet_PCHOL2OLE_HSABCt [cytosol] -> ADP [cytosol] + H+ [cytosol] + Pi [cytosol] + 2-Oleoylglycerophosphocholine [extracellular] | several | - | ABCB4 | -
PCHOL2OLE_HSABCtNo2: Transport of 2-Oleoylglycerophosphocholine (No2) | 2.17865e-06 prot_O43520 [extracellular] + pmet_PCHOL2OLE_HSABCt [cytosol] -> ADP [cytosol] + H+ [cytosol] + Pi [cytosol] + 2-Oleoylglycerophosphocholine [extracellular] | several | - | ATP8B1 | -
PCHOL2OLE_HSABCtNo3: Transport of 2-Oleoylglycerophosphocholine (No3) | 2.17865e-06 prot_P98198 [extracellular] + pmet_PCHOL2OLE_HSABCt [cytosol] -> ADP [cytosol] + H+ [cytosol] + Pi [cytosol] + 2-Oleoylglycerophosphocholine [extracellular] | several | - | ATP8B2 | -
PCHOL2OLE_HSABCtNo4: Transport of 2-Oleoylglycerophosphocholine (No4) | 9.4162e-05 prot_O95477 [extracellular] + pmet_PCHOL2OLE_HSABCt [cytosol] -> ADP [cytosol] + H+ [cytosol] + Pi [cytosol] + 2-Oleoylglycerophosphocholine [extracellular] | several | - | ABCA1 | -
PCHOL2OLE_HSABCtNo5: Transport of 2-Oleoylglycerophosphocholine (No5) | 2.17865e-06 prot_O60312 [extracellular] + pmet_PCHOL2OLE_HSABCt [cytosol] -> ADP [cytosol] + H+ [cytosol] + Pi [cytosol] + 2-Oleoylglycerophosphocholine [extracellular] | several | - | ATP10A | -
PCHOL2STE_HSABCtNo1: Transport of 2-Stearoylglycerophosphocholine (No1) | 9.4162e-05 prot_P21439 [extracellular] + pmet_PCHOL2STE_HSABCt [cytosol] -> ADP [cytosol] + H+ [cytosol] + Pi [cytosol] + 2-Stearoylglycerophosphocholine [extracellular] | several | - | ABCB4 | -
PCHOL2STE_HSABCtNo2: Transport of 2-Stearoylglycerophosphocholine (No2) | 2.17865e-06 prot_O43520 [extracellular] + pmet_PCHOL2STE_HSABCt [cytosol] -> ADP [cytosol] + H+ [cytosol] + Pi [cytosol] + 2-Stearoylglycerophosphocholine [extracellular] | several | - | ATP8B1 | -
PCHOL2STE_HSABCtNo3: Transport of 2-Stearoylglycerophosphocholine (No3) | 2.17865e-06 prot_P98198 [extracellular] + pmet_PCHOL2STE_HSABCt [cytosol] -> ADP [cytosol] + H+ [cytosol] + Pi [cytosol] + 2-Stearoylglycerophosphocholine [extracellular] | several | - | ATP8B2 | -
PCHOL2STE_HSABCtNo4: Transport of 2-Stearoylglycerophosphocholine (No4) | 9.4162e-05 prot_O95477 [extracellular] + pmet_PCHOL2STE_HSABCt [cytosol] -> ADP [cytosol] + H+ [cytosol] + Pi [cytosol] + 2-Stearoylglycerophosphocholine [extracellular] | several | - | ABCA1 | -
PCHOL2STE_HSABCtNo5: Transport of 2-Stearoylglycerophosphocholine (No5) | 2.17865e-06 prot_O60312 [extracellular] + pmet_PCHOL2STE_HSABCt [cytosol] -> ADP [cytosol] + H+ [cytosol] + Pi [cytosol] + 2-Stearoylglycerophosphocholine [extracellular] | several | - | ATP10A | -
PCHOLAR_HSABCtNo1: Transport of 1-Arachidonoyl-Glycero-3-Phosphocholine (No1) | 9.4162e-05 prot_P21439 [extracellular] + pmet_PCHOLAR_HSABCt [cytosol] -> ADP [cytosol] + H+ [cytosol] + Pi [cytosol] + 1-Arachidonoyl-Glycero-3-Phosphocholine [extracellular] | several | - | ABCB4 | -
PCHOLAR_HSABCtNo2: Transport of 1-Arachidonoyl-Glycero-3-Phosphocholine (No2) | 2.17865e-06 prot_O43520 [extracellular] + pmet_PCHOLAR_HSABCt [cytosol] -> ADP [cytosol] + H+ [cytosol] + Pi [cytosol] + 1-Arachidonoyl-Glycero-3-Phosphocholine [extracellular] | several | - | ATP8B1 | -
PCHOLAR_HSABCtNo3: Transport of 1-Arachidonoyl-Glycero-3-Phosphocholine (No3) | 2.17865e-06 prot_P98198 [extracellular] + pmet_PCHOLAR_HSABCt [cytosol] -> ADP [cytosol] + H+ [cytosol] + Pi [cytosol] + 1-Arachidonoyl-Glycero-3-Phosphocholine [extracellular] | several | - | ATP8B2 | -
PCHOLAR_HSABCtNo4: Transport of 1-Arachidonoyl-Glycero-3-Phosphocholine (No4) | 9.4162e-05 prot_O95477 [extracellular] + pmet_PCHOLAR_HSABCt [cytosol] -> ADP [cytosol] + H+ [cytosol] + Pi [cytosol] + 1-Arachidonoyl-Glycero-3-Phosphocholine [extracellular] | several | - | ABCA1 | -
PCHOLAR_HSABCtNo5: Transport of 1-Arachidonoyl-Glycero-3-Phosphocholine (No5) | 2.17865e-06 prot_O60312 [extracellular] + pmet_PCHOLAR_HSABCt [cytosol] -> ADP [cytosol] + H+ [cytosol] + Pi [cytosol] + 1-Arachidonoyl-Glycero-3-Phosphocholine [extracellular] | several | - | ATP10A | -
PCHOLDOC_HSABCtNo1: Transport of 1-Docosahexaenoylglycerophosphocholine (No1) | 9.4162e-05 prot_P21439 [extracellular] + pmet_PCHOLDOC_HSABCt [cytosol] -> ADP [cytosol] + H+ [cytosol] + Pi [cytosol] + 1-Docosahexaenoylglycerophosphocholine [extracellular] | several | - | ABCB4 | -
PCHOLDOC_HSABCtNo2: Transport of 1-Docosahexaenoylglycerophosphocholine (No2) | 2.17865e-06 prot_O43520 [extracellular] + pmet_PCHOLDOC_HSABCt [cytosol] -> ADP [cytosol] + H+ [cytosol] + Pi [cytosol] + 1-Docosahexaenoylglycerophosphocholine [extracellular] | several | - | ATP8B1 | -
PCHOLDOC_HSABCtNo3: Transport of 1-Docosahexaenoylglycerophosphocholine (No3) | 2.17865e-06 prot_P98198 [extracellular] + pmet_PCHOLDOC_HSABCt [cytosol] -> ADP [cytosol] + H+ [cytosol] + Pi [cytosol] + 1-Docosahexaenoylglycerophosphocholine [extracellular] | several | - | ATP8B2 | -
PCHOLDOC_HSABCtNo4: Transport of 1-Docosahexaenoylglycerophosphocholine (No4) | 9.4162e-05 prot_O95477 [extracellular] + pmet_PCHOLDOC_HSABCt [cytosol] -> ADP [cytosol] + H+ [cytosol] + Pi [cytosol] + 1-Docosahexaenoylglycerophosphocholine [extracellular] | several | - | ABCA1 | -
PCHOLDOC_HSABCtNo5: Transport of 1-Docosahexaenoylglycerophosphocholine (No5) | 2.17865e-06 prot_O60312 [extracellular] + pmet_PCHOLDOC_HSABCt [cytosol] -> ADP [cytosol] + H+ [cytosol] + Pi [cytosol] + 1-Docosahexaenoylglycerophosphocholine [extracellular] | several | - | ATP10A | -
PCHOLEIC_HSABCtNo1: Transport of 1-Eicosadienoylglycerophosphocholine (Delta 11, 14) (No1) | 9.4162e-05 prot_P21439 [extracellular] + pmet_PCHOLEIC_HSABCt [cytosol] -> ADP [cytosol] + H+ [cytosol] + Pi [cytosol] + 1-Eicosadienoylglycerophosphocholine (Delta 11,14) [extracellular] | several | - | ABCB4 | -
PCHOLEIC_HSABCtNo2: Transport of 1-Eicosadienoylglycerophosphocholine (Delta 11, 14) (No2) | 2.17865e-06 prot_O43520 [extracellular] + pmet_PCHOLEIC_HSABCt [cytosol] -> ADP [cytosol] + H+ [cytosol] + Pi [cytosol] + 1-Eicosadienoylglycerophosphocholine (Delta 11,14) [extracellular] | several | - | ATP8B1 | -
PCHOLEIC_HSABCtNo3: Transport of 1-Eicosadienoylglycerophosphocholine (Delta 11, 14) (No3) | 2.17865e-06 prot_P98198 [extracellular] + pmet_PCHOLEIC_HSABCt [cytosol] -> ADP [cytosol] + H+ [cytosol] + Pi [cytosol] + 1-Eicosadienoylglycerophosphocholine (Delta 11,14) [extracellular] | several | - | ATP8B2 | -
PCHOLEIC_HSABCtNo4: Transport of 1-Eicosadienoylglycerophosphocholine (Delta 11, 14) (No4) | 9.4162e-05 prot_O95477 [extracellular] + pmet_PCHOLEIC_HSABCt [cytosol] -> ADP [cytosol] + H+ [cytosol] + Pi [cytosol] + 1-Eicosadienoylglycerophosphocholine (Delta 11,14) [extracellular] | several | - | ABCA1 | -
PCHOLEIC_HSABCtNo5: Transport of 1-Eicosadienoylglycerophosphocholine (Delta 11, 14) (No5) | 2.17865e-06 prot_O60312 [extracellular] + pmet_PCHOLEIC_HSABCt [cytosol] -> ADP [cytosol] + H+ [cytosol] + Pi [cytosol] + 1-Eicosadienoylglycerophosphocholine (Delta 11,14) [extracellular] | several | - | ATP10A | -
PCHOLET_HSABCtNo1: Transport of 1-Eicosatrienoylglycerophosphocholine (Delta 11, 14, 17) (No1) | 9.4162e-05 prot_P21439 [extracellular] + pmet_PCHOLET_HSABCt [cytosol] -> ADP [cytosol] + H+ [cytosol] + Pi [cytosol] + 1-Eicosatrienoylglycerophosphocholine (Delta 11, 14, 17) [extracellular] | several | - | ABCB4 | -
PCHOLET_HSABCtNo2: Transport of 1-Eicosatrienoylglycerophosphocholine (Delta 11, 14, 17) (No2) | 2.17865e-06 prot_O43520 [extracellular] + pmet_PCHOLET_HSABCt [cytosol] -> ADP [cytosol] + H+ [cytosol] + Pi [cytosol] + 1-Eicosatrienoylglycerophosphocholine (Delta 11, 14, 17) [extracellular] | several | - | ATP8B1 | -
PCHOLET_HSABCtNo3: Transport of 1-Eicosatrienoylglycerophosphocholine (Delta 11, 14, 17) (No3) | 2.17865e-06 prot_P98198 [extracellular] + pmet_PCHOLET_HSABCt [cytosol] -> ADP [cytosol] + H+ [cytosol] + Pi [cytosol] + 1-Eicosatrienoylglycerophosphocholine (Delta 11, 14, 17) [extracellular] | several | - | ATP8B2 | -
PCHOLET_HSABCtNo4: Transport of 1-Eicosatrienoylglycerophosphocholine (Delta 11, 14, 17) (No4) | 9.4162e-05 prot_O95477 [extracellular] + pmet_PCHOLET_HSABCt [cytosol] -> ADP [cytosol] + H+ [cytosol] + Pi [cytosol] + 1-Eicosatrienoylglycerophosphocholine (Delta 11, 14, 17) [extracellular] | several | - | ABCA1 | -
PCHOLET_HSABCtNo5: Transport of 1-Eicosatrienoylglycerophosphocholine (Delta 11, 14, 17) (No5) | 2.17865e-06 prot_O60312 [extracellular] + pmet_PCHOLET_HSABCt [cytosol] -> ADP [cytosol] + H+ [cytosol] + Pi [cytosol] + 1-Eicosatrienoylglycerophosphocholine (Delta 11, 14, 17) [extracellular] | several | - | ATP10A | -
PCHOLHEP_HSABCtNo1: Transport of 1-Heptadecanoylglycerophosphocholine (No1) | 9.4162e-05 prot_P21439 [extracellular] + pmet_PCHOLHEP_HSABCt [cytosol] -> ADP [cytosol] + H+ [cytosol] + Pi [cytosol] + 1-Heptadecanoylglycerophosphocholine [extracellular] | several | - | ABCB4 | -
PCHOLHEP_HSABCtNo2: Transport of 1-Heptadecanoylglycerophosphocholine (No2) | 2.17865e-06 prot_O43520 [extracellular] + pmet_PCHOLHEP_HSABCt [cytosol] -> ADP [cytosol] + H+ [cytosol] + Pi [cytosol] + 1-Heptadecanoylglycerophosphocholine [extracellular] | several | - | ATP8B1 | -
PCHOLHEP_HSABCtNo3: Transport of 1-Heptadecanoylglycerophosphocholine (No3) | 2.17865e-06 prot_P98198 [extracellular] + pmet_PCHOLHEP_HSABCt [cytosol] -> ADP [cytosol] + H+ [cytosol] + Pi [cytosol] + 1-Heptadecanoylglycerophosphocholine [extracellular] | several | - | ATP8B2 | -
PCHOLHEP_HSABCtNo4: Transport of 1-Heptadecanoylglycerophosphocholine (No4) | 9.4162e-05 prot_O95477 [extracellular] + pmet_PCHOLHEP_HSABCt [cytosol] -> ADP [cytosol] + H+ [cytosol] + Pi [cytosol] + 1-Heptadecanoylglycerophosphocholine [extracellular] | several | - | ABCA1 | -
PCHOLHEP_HSABCtNo5: Transport of 1-Heptadecanoylglycerophosphocholine (No5) | 2.17865e-06 prot_O60312 [extracellular] + pmet_PCHOLHEP_HSABCt [cytosol] -> ADP [cytosol] + H+ [cytosol] + Pi [cytosol] + 1-Heptadecanoylglycerophosphocholine [extracellular] | several | - | ATP10A | -
PCHOLLINL_HSABCtNo1: Transport of 1-Linoleoylglycerophosphocholine (Delta 9, 12) (No1) | 9.4162e-05 prot_P21439 [extracellular] + pmet_PCHOLLINL_HSABCt [cytosol] -> ADP [cytosol] + H+ [cytosol] + Pi [cytosol] + 1-Linoleoylglycerophosphocholine (Delta 9,12) [extracellular] | several | - | ABCB4 | -
PCHOLLINL_HSABCtNo2: Transport of 1-Linoleoylglycerophosphocholine (Delta 9, 12) (No2) | 2.17865e-06 prot_O43520 [extracellular] + pmet_PCHOLLINL_HSABCt [cytosol] -> ADP [cytosol] + H+ [cytosol] + Pi [cytosol] + 1-Linoleoylglycerophosphocholine (Delta 9,12) [extracellular] | several | - | ATP8B1 | -
PCHOLLINL_HSABCtNo3: Transport of 1-Linoleoylglycerophosphocholine (Delta 9, 12) (No3) | 2.17865e-06 prot_P98198 [extracellular] + pmet_PCHOLLINL_HSABCt [cytosol] -> ADP [cytosol] + H+ [cytosol] + Pi [cytosol] + 1-Linoleoylglycerophosphocholine (Delta 9,12) [extracellular] | several | - | ATP8B2 | -
PCHOLLINL_HSABCtNo4: Transport of 1-Linoleoylglycerophosphocholine (Delta 9, 12) (No4) | 9.4162e-05 prot_O95477 [extracellular] + pmet_PCHOLLINL_HSABCt [cytosol] -> ADP [cytosol] + H+ [cytosol] + Pi [cytosol] + 1-Linoleoylglycerophosphocholine (Delta 9,12) [extracellular] | several | - | ABCA1 | -
PCHOLLINL_HSABCtNo5: Transport of 1-Linoleoylglycerophosphocholine (Delta 9, 12) (No5) | 2.17865e-06 prot_O60312 [extracellular] + pmet_PCHOLLINL_HSABCt [cytosol] -> ADP [cytosol] + H+ [cytosol] + Pi [cytosol] + 1-Linoleoylglycerophosphocholine (Delta 9,12) [extracellular] | several | - | ATP10A | -
PCHOLMYR_HsABCtNo1: Transport of 1-Myristoylglycerophosphocholine (No1) | 9.4162e-05 prot_P21439 [extracellular] + pmet_PCHOLMYR_HsABCt [cytosol] -> ADP [cytosol] + H+ [cytosol] + Pi [cytosol] + 1-Myristoylglycerophosphocholine [extracellular] | several | - | ABCB4 | -
PCHOLMYR_HsABCtNo2: Transport of 1-Myristoylglycerophosphocholine (No2) | 2.17865e-06 prot_O43520 [extracellular] + pmet_PCHOLMYR_HsABCt [cytosol] -> ADP [cytosol] + H+ [cytosol] + Pi [cytosol] + 1-Myristoylglycerophosphocholine [extracellular] | several | - | ATP8B1 | -
PCHOLMYR_HsABCtNo3: Transport of 1-Myristoylglycerophosphocholine (No3) | 2.17865e-06 prot_P98198 [extracellular] + pmet_PCHOLMYR_HsABCt [cytosol] -> ADP [cytosol] + H+ [cytosol] + Pi [cytosol] + 1-Myristoylglycerophosphocholine [extracellular] | several | - | ATP8B2 | -
PCHOLMYR_HsABCtNo4: Transport of 1-Myristoylglycerophosphocholine (No4) | 9.4162e-05 prot_O95477 [extracellular] + pmet_PCHOLMYR_HsABCt [cytosol] -> ADP [cytosol] + H+ [cytosol] + Pi [cytosol] + 1-Myristoylglycerophosphocholine [extracellular] | several | - | ABCA1 | -
PCHOLMYR_HsABCtNo5: Transport of 1-Myristoylglycerophosphocholine (No5) | 2.17865e-06 prot_O60312 [extracellular] + pmet_PCHOLMYR_HsABCt [cytosol] -> ADP [cytosol] + H+ [cytosol] + Pi [cytosol] + 1-Myristoylglycerophosphocholine [extracellular] | several | - | ATP10A | -
PCHOLN15_HSABCtNo1: Transport of 1-Pentadecanoylglycerophosphocholine, Sn1-Lpc (15:0) (No1) | 9.4162e-05 prot_P21439 [extracellular] + pmet_PCHOLN15_HSABCt [cytosol] -> ADP [cytosol] + H+ [cytosol] + Pi [cytosol] + 1-Pentadecanoylglycerophosphocholine, Sn1-Lpc (15:0) [extracellular] | several | - | ABCB4 | -
PCHOLN15_HSABCtNo2: Transport of 1-Pentadecanoylglycerophosphocholine, Sn1-Lpc (15:0) (No2) | 2.17865e-06 prot_O43520 [extracellular] + pmet_PCHOLN15_HSABCt [cytosol] -> ADP [cytosol] + H+ [cytosol] + Pi [cytosol] + 1-Pentadecanoylglycerophosphocholine, Sn1-Lpc (15:0) [extracellular] | several | - | ATP8B1 | -
PCHOLN15_HSABCtNo3: Transport of 1-Pentadecanoylglycerophosphocholine, Sn1-Lpc (15:0) (No3) | 2.17865e-06 prot_P98198 [extracellular] + pmet_PCHOLN15_HSABCt [cytosol] -> ADP [cytosol] + H+ [cytosol] + Pi [cytosol] + 1-Pentadecanoylglycerophosphocholine, Sn1-Lpc (15:0) [extracellular] | several | - | ATP8B2 | -
PCHOLN15_HSABCtNo4: Transport of 1-Pentadecanoylglycerophosphocholine, Sn1-Lpc (15:0) (No4) | 9.4162e-05 prot_O95477 [extracellular] + pmet_PCHOLN15_HSABCt [cytosol] -> ADP [cytosol] + H+ [cytosol] + Pi [cytosol] + 1-Pentadecanoylglycerophosphocholine, Sn1-Lpc (15:0) [extracellular] | several | - | ABCA1 | -
PCHOLN15_HSABCtNo5: Transport of 1-Pentadecanoylglycerophosphocholine, Sn1-Lpc (15:0) (No5) | 2.17865e-06 prot_O60312 [extracellular] + pmet_PCHOLN15_HSABCt [cytosol] -> ADP [cytosol] + H+ [cytosol] + Pi [cytosol] + 1-Pentadecanoylglycerophosphocholine, Sn1-Lpc (15:0) [extracellular] | several | - | ATP10A | -
PCHOLN183_HSABCtNo1: Transport of 1-Octadeca-Trienoylglycerophosphocholine, Sn1-Lpc (18:3, Delta 9, 12, 15) (No1) | 9.4162e-05 prot_P21439 [extracellular] + pmet_PCHOLN183_HSABCt [cytosol] -> ADP [cytosol] + H+ [cytosol] + Pi [cytosol] + 1-Octadeca-Trienoylglycerophosphocholine, Sn1-Lpc (18:3, Delta 9, 12, 15) [extracellular] | several | - | ABCB4 | -
PCHOLN183_HSABCtNo2: Transport of 1-Octadeca-Trienoylglycerophosphocholine, Sn1-Lpc (18:3, Delta 9, 12, 15) (No2) | 2.17865e-06 prot_O43520 [extracellular] + pmet_PCHOLN183_HSABCt [cytosol] -> ADP [cytosol] + H+ [cytosol] + Pi [cytosol] + 1-Octadeca-Trienoylglycerophosphocholine, Sn1-Lpc (18:3, Delta 9, 12, 15) [extracellular] | several | - | ATP8B1 | -
PCHOLN183_HSABCtNo3: Transport of 1-Octadeca-Trienoylglycerophosphocholine, Sn1-Lpc (18:3, Delta 9, 12, 15) (No3) | 2.17865e-06 prot_P98198 [extracellular] + pmet_PCHOLN183_HSABCt [cytosol] -> ADP [cytosol] + H+ [cytosol] + Pi [cytosol] + 1-Octadeca-Trienoylglycerophosphocholine, Sn1-Lpc (18:3, Delta 9, 12, 15) [extracellular] | several | - | ATP8B2 | -
PCHOLN183_HSABCtNo4: Transport of 1-Octadeca-Trienoylglycerophosphocholine, Sn1-Lpc (18:3, Delta 9, 12, 15) (No4) | 9.4162e-05 prot_O95477 [extracellular] + pmet_PCHOLN183_HSABCt [cytosol] -> ADP [cytosol] + H+ [cytosol] + Pi [cytosol] + 1-Octadeca-Trienoylglycerophosphocholine, Sn1-Lpc (18:3, Delta 9, 12, 15) [extracellular] | several | - | ABCA1 | -
PCHOLN183_HSABCtNo5: Transport of 1-Octadeca-Trienoylglycerophosphocholine, Sn1-Lpc (18:3, Delta 9, 12, 15) (No5) | 2.17865e-06 prot_O60312 [extracellular] + pmet_PCHOLN183_HSABCt [cytosol] -> ADP [cytosol] + H+ [cytosol] + Pi [cytosol] + 1-Octadeca-Trienoylglycerophosphocholine, Sn1-Lpc (18:3, Delta 9, 12, 15) [extracellular] | several | - | ATP10A | -
PCHOLN1836_HSABCtNo1: Transport of 1-Octadeca-Trienoylglycerophosphocholine, Sn1-Lpc (18:3, Delta 6, 9, 12) (No1) | 9.4162e-05 prot_P21439 [extracellular] + pmet_PCHOLN1836_HSABCt [cytosol] -> ADP [cytosol] + H+ [cytosol] + Pi [cytosol] + 1-Octadeca-Trienoylglycerophosphocholine, Sn1-Lpc (18:3, Delta 6, 9, 12) [extracellular] | several | - | ABCB4 | -
PCHOLN1836_HSABCtNo2: Transport of 1-Octadeca-Trienoylglycerophosphocholine, Sn1-Lpc (18:3, Delta 6, 9, 12) (No2) | 2.17865e-06 prot_O43520 [extracellular] + pmet_PCHOLN1836_HSABCt [cytosol] -> ADP [cytosol] + H+ [cytosol] + Pi [cytosol] + 1-Octadeca-Trienoylglycerophosphocholine, Sn1-Lpc (18:3, Delta 6, 9, 12) [extracellular] | several | - | ATP8B1 | -
PCHOLN1836_HSABCtNo3: Transport of 1-Octadeca-Trienoylglycerophosphocholine, Sn1-Lpc (18:3, Delta 6, 9, 12) (No3) | 2.17865e-06 prot_P98198 [extracellular] + pmet_PCHOLN1836_HSABCt [cytosol] -> ADP [cytosol] + H+ [cytosol] + Pi [cytosol] + 1-Octadeca-Trienoylglycerophosphocholine, Sn1-Lpc (18:3, Delta 6, 9, 12) [extracellular] | several | - | ATP8B2 | -
PCHOLN1836_HSABCtNo4: Transport of 1-Octadeca-Trienoylglycerophosphocholine, Sn1-Lpc (18:3, Delta 6, 9, 12) (No4) | 9.4162e-05 prot_O95477 [extracellular] + pmet_PCHOLN1836_HSABCt [cytosol] -> ADP [cytosol] + H+ [cytosol] + Pi [cytosol] + 1-Octadeca-Trienoylglycerophosphocholine, Sn1-Lpc (18:3, Delta 6, 9, 12) [extracellular] | several | - | ABCA1 | -
PCHOLN1836_HSABCtNo5: Transport of 1-Octadeca-Trienoylglycerophosphocholine, Sn1-Lpc (18:3, Delta 6, 9, 12) (No5) | 2.17865e-06 prot_O60312 [extracellular] + pmet_PCHOLN1836_HSABCt [cytosol] -> ADP [cytosol] + H+ [cytosol] + Pi [cytosol] + 1-Octadeca-Trienoylglycerophosphocholine, Sn1-Lpc (18:3, Delta 6, 9, 12) [extracellular] | several | - | ATP10A | -
PCHOLN19_HSABCtNo1: Transport of 1-NoNADecanoylglycerophosphocholine, Sn1-Lpc (19:0) (No1) | 9.4162e-05 prot_P21439 [extracellular] + pmet_PCHOLN19_HSABCt [cytosol] -> ADP [cytosol] + H+ [cytosol] + Pi [cytosol] + 1-Nonadecanoylglycerophosphocholine, Sn1-Lpc (19:0) [extracellular] | several | - | ABCB4 | -
PCHOLN19_HSABCtNo2: Transport of 1-NoNADecanoylglycerophosphocholine, Sn1-Lpc (19:0) (No2) | 2.17865e-06 prot_O43520 [extracellular] + pmet_PCHOLN19_HSABCt [cytosol] -> ADP [cytosol] + H+ [cytosol] + Pi [cytosol] + 1-Nonadecanoylglycerophosphocholine, Sn1-Lpc (19:0) [extracellular] | several | - | ATP8B1 | -
PCHOLN19_HSABCtNo3: Transport of 1-NoNADecanoylglycerophosphocholine, Sn1-Lpc (19:0) (No3) | 2.17865e-06 prot_P98198 [extracellular] + pmet_PCHOLN19_HSABCt [cytosol] -> ADP [cytosol] + H+ [cytosol] + Pi [cytosol] + 1-Nonadecanoylglycerophosphocholine, Sn1-Lpc (19:0) [extracellular] | several | - | ATP8B2 | -
PCHOLN19_HSABCtNo4: Transport of 1-NoNADecanoylglycerophosphocholine, Sn1-Lpc (19:0) (No4) | 9.4162e-05 prot_O95477 [extracellular] + pmet_PCHOLN19_HSABCt [cytosol] -> ADP [cytosol] + H+ [cytosol] + Pi [cytosol] + 1-Nonadecanoylglycerophosphocholine, Sn1-Lpc (19:0) [extracellular] | several | - | ABCA1 | -
PCHOLN19_HSABCtNo5: Transport of 1-NoNADecanoylglycerophosphocholine, Sn1-Lpc (19:0) (No5) | 2.17865e-06 prot_O60312 [extracellular] + pmet_PCHOLN19_HSABCt [cytosol] -> ADP [cytosol] + H+ [cytosol] + Pi [cytosol] + 1-Nonadecanoylglycerophosphocholine, Sn1-Lpc (19:0) [extracellular] | several | - | ATP10A | -
PCHOLN201_HSABCtNo1: Transport of 1-Eicosenoylglycerophosphocholine (Delta 11) , Sn1-Lpc (20:1) (No1) | 9.4162e-05 prot_P21439 [extracellular] + pmet_PCHOLN201_HSABCt [cytosol] -> ADP [cytosol] + H+ [cytosol] + Pi [cytosol] + 1-Eicosenoylglycerophosphocholine (Delta 11) ,Sn1-Lpc (20:1) [extracellular] | several | - | ABCB4 | -
PCHOLN201_HSABCtNo2: Transport of 1-Eicosenoylglycerophosphocholine (Delta 11) , Sn1-Lpc (20:1) (No2) | 2.17865e-06 prot_O43520 [extracellular] + pmet_PCHOLN201_HSABCt [cytosol] -> ADP [cytosol] + H+ [cytosol] + Pi [cytosol] + 1-Eicosenoylglycerophosphocholine (Delta 11) ,Sn1-Lpc (20:1) [extracellular] | several | - | ATP8B1 | -
PCHOLN201_HSABCtNo3: Transport of 1-Eicosenoylglycerophosphocholine (Delta 11) , Sn1-Lpc (20:1) (No3) | 2.17865e-06 prot_P98198 [extracellular] + pmet_PCHOLN201_HSABCt [cytosol] -> ADP [cytosol] + H+ [cytosol] + Pi [cytosol] + 1-Eicosenoylglycerophosphocholine (Delta 11) ,Sn1-Lpc (20:1) [extracellular] | several | - | ATP8B2 | -
PCHOLN201_HSABCtNo4: Transport of 1-Eicosenoylglycerophosphocholine (Delta 11) , Sn1-Lpc (20:1) (No4) | 9.4162e-05 prot_O95477 [extracellular] + pmet_PCHOLN201_HSABCt [cytosol] -> ADP [cytosol] + H+ [cytosol] + Pi [cytosol] + 1-Eicosenoylglycerophosphocholine (Delta 11) ,Sn1-Lpc (20:1) [extracellular] | several | - | ABCA1 | -
PCHOLN201_HSABCtNo5: Transport of 1-Eicosenoylglycerophosphocholine (Delta 11) , Sn1-Lpc (20:1) (No5) | 2.17865e-06 prot_O60312 [extracellular] + pmet_PCHOLN201_HSABCt [cytosol] -> ADP [cytosol] + H+ [cytosol] + Pi [cytosol] + 1-Eicosenoylglycerophosphocholine (Delta 11) ,Sn1-Lpc (20:1) [extracellular] | several | - | ATP10A | -
PCHOLN203_HSABCtNo1: Transport of 1-Dihomo-Linolenoylglycerophosphocholine (20:3, Delta 8, 11, 14), Lysopc A C20:3 (No1) | 9.4162e-05 prot_P21439 [extracellular] + pmet_PCHOLN203_HSABCt [cytosol] -> ADP [cytosol] + H+ [cytosol] + Pi [cytosol] + 1-Dihomo-Linolenoylglycerophosphocholine (20:3, Delta 8, 11, 14), Lysopc A C20:3 [extracellular] | several | - | ABCB4 | -
PCHOLN203_HSABCtNo2: Transport of 1-Dihomo-Linolenoylglycerophosphocholine (20:3, Delta 8, 11, 14), Lysopc A C20:3 (No2) | 2.17865e-06 prot_O43520 [extracellular] + pmet_PCHOLN203_HSABCt [cytosol] -> ADP [cytosol] + H+ [cytosol] + Pi [cytosol] + 1-Dihomo-Linolenoylglycerophosphocholine (20:3, Delta 8, 11, 14), Lysopc A C20:3 [extracellular] | several | - | ATP8B1 | -
PCHOLN203_HSABCtNo3: Transport of 1-Dihomo-Linolenoylglycerophosphocholine (20:3, Delta 8, 11, 14), Lysopc A C20:3 (No3) | 2.17865e-06 prot_P98198 [extracellular] + pmet_PCHOLN203_HSABCt [cytosol] -> ADP [cytosol] + H+ [cytosol] + Pi [cytosol] + 1-Dihomo-Linolenoylglycerophosphocholine (20:3, Delta 8, 11, 14), Lysopc A C20:3 [extracellular] | several | - | ATP8B2 | -
PCHOLN203_HSABCtNo4: Transport of 1-Dihomo-Linolenoylglycerophosphocholine (20:3, Delta 8, 11, 14), Lysopc A C20:3 (No4) | 9.4162e-05 prot_O95477 [extracellular] + pmet_PCHOLN203_HSABCt [cytosol] -> ADP [cytosol] + H+ [cytosol] + Pi [cytosol] + 1-Dihomo-Linolenoylglycerophosphocholine (20:3, Delta 8, 11, 14), Lysopc A C20:3 [extracellular] | several | - | ABCA1 | -
PCHOLN203_HSABCtNo5: Transport of 1-Dihomo-Linolenoylglycerophosphocholine (20:3, Delta 8, 11, 14), Lysopc A C20:3 (No5) | 2.17865e-06 prot_O60312 [extracellular] + pmet_PCHOLN203_HSABCt [cytosol] -> ADP [cytosol] + H+ [cytosol] + Pi [cytosol] + 1-Dihomo-Linolenoylglycerophosphocholine (20:3, Delta 8, 11, 14), Lysopc A C20:3 [extracellular] | several | - | ATP10A | -
PCHOLN204_HSABCtNo1: Transport of 1-Eicosatetraenoylglycerophosphocholine (Delta 8, 11, 14, 17), Sn1-Lpc (20:4) (No1) | 9.4162e-05 prot_P21439 [extracellular] + pmet_PCHOLN204_HSABCt [cytosol] -> ADP [cytosol] + H+ [cytosol] + Pi [cytosol] + 1-Eicosatetraenoylglycerophosphocholine (Delta 8, 11, 14, 17), Sn1-Lpc (20:4) [extracellular] | several | - | ABCB4 | -
PCHOLN204_HSABCtNo2: Transport of 1-Eicosatetraenoylglycerophosphocholine (Delta 8, 11, 14, 17), Sn1-Lpc (20:4) (No2) | 2.17865e-06 prot_O43520 [extracellular] + pmet_PCHOLN204_HSABCt [cytosol] -> ADP [cytosol] + H+ [cytosol] + Pi [cytosol] + 1-Eicosatetraenoylglycerophosphocholine (Delta 8, 11, 14, 17), Sn1-Lpc (20:4) [extracellular] | several | - | ATP8B1 | -
PCHOLN204_HSABCtNo3: Transport of 1-Eicosatetraenoylglycerophosphocholine (Delta 8, 11, 14, 17), Sn1-Lpc (20:4) (No3) | 2.17865e-06 prot_P98198 [extracellular] + pmet_PCHOLN204_HSABCt [cytosol] -> ADP [cytosol] + H+ [cytosol] + Pi [cytosol] + 1-Eicosatetraenoylglycerophosphocholine (Delta 8, 11, 14, 17), Sn1-Lpc (20:4) [extracellular] | several | - | ATP8B2 | -
PCHOLN204_HSABCtNo4: Transport of 1-Eicosatetraenoylglycerophosphocholine (Delta 8, 11, 14, 17), Sn1-Lpc (20:4) (No4) | 9.4162e-05 prot_O95477 [extracellular] + pmet_PCHOLN204_HSABCt [cytosol] -> ADP [cytosol] + H+ [cytosol] + Pi [cytosol] + 1-Eicosatetraenoylglycerophosphocholine (Delta 8, 11, 14, 17), Sn1-Lpc (20:4) [extracellular] | several | - | ABCA1 | -
PCHOLN204_HSABCtNo5: Transport of 1-Eicosatetraenoylglycerophosphocholine (Delta 8, 11, 14, 17), Sn1-Lpc (20:4) (No5) | 2.17865e-06 prot_O60312 [extracellular] + pmet_PCHOLN204_HSABCt [cytosol] -> ADP [cytosol] + H+ [cytosol] + Pi [cytosol] + 1-Eicosatetraenoylglycerophosphocholine (Delta 8, 11, 14, 17), Sn1-Lpc (20:4) [extracellular] | several | - | ATP10A | -
PCHOLN205_HSABCtNo1: Transport of 1-Eicosapentenoylglycerophosphocholine (Delta 5, 8, 11, 14, 17), Sn1-Lpc (20:5) (No1) | 9.4162e-05 prot_P21439 [extracellular] + pmet_PCHOLN205_HSABCt [cytosol] -> ADP [cytosol] + H+ [cytosol] + Pi [cytosol] + 1-Eicosapentenoylglycerophosphocholine (Delta 5, 8, 11, 14, 17), Sn1-Lpc (20:5) [extracellular] | several | - | ABCB4 | -
PCHOLN205_HSABCtNo2: Transport of 1-Eicosapentenoylglycerophosphocholine (Delta 5, 8, 11, 14, 17), Sn1-Lpc (20:5) (No2) | 2.17865e-06 prot_O43520 [extracellular] + pmet_PCHOLN205_HSABCt [cytosol] -> ADP [cytosol] + H+ [cytosol] + Pi [cytosol] + 1-Eicosapentenoylglycerophosphocholine (Delta 5, 8, 11, 14, 17), Sn1-Lpc (20:5) [extracellular] | several | - | ATP8B1 | -
PCHOLN205_HSABCtNo3: Transport of 1-Eicosapentenoylglycerophosphocholine (Delta 5, 8, 11, 14, 17), Sn1-Lpc (20:5) (No3) | 2.17865e-06 prot_P98198 [extracellular] + pmet_PCHOLN205_HSABCt [cytosol] -> ADP [cytosol] + H+ [cytosol] + Pi [cytosol] + 1-Eicosapentenoylglycerophosphocholine (Delta 5, 8, 11, 14, 17), Sn1-Lpc (20:5) [extracellular] | several | - | ATP8B2 | -
PCHOLN205_HSABCtNo4: Transport of 1-Eicosapentenoylglycerophosphocholine (Delta 5, 8, 11, 14, 17), Sn1-Lpc (20:5) (No4) | 9.4162e-05 prot_O95477 [extracellular] + pmet_PCHOLN205_HSABCt [cytosol] -> ADP [cytosol] + H+ [cytosol] + Pi [cytosol] + 1-Eicosapentenoylglycerophosphocholine (Delta 5, 8, 11, 14, 17), Sn1-Lpc (20:5) [extracellular] | several | - | ABCA1 | -
PCHOLN205_HSABCtNo5: Transport of 1-Eicosapentenoylglycerophosphocholine (Delta 5, 8, 11, 14, 17), Sn1-Lpc (20:5) (No5) | 2.17865e-06 prot_O60312 [extracellular] + pmet_PCHOLN205_HSABCt [cytosol] -> ADP [cytosol] + H+ [cytosol] + Pi [cytosol] + 1-Eicosapentenoylglycerophosphocholine (Delta 5, 8, 11, 14, 17), Sn1-Lpc (20:5) [extracellular] | several | - | ATP10A | -
PCHOLN224_HSABCtNo1: Transport of 1-Docosatetraenoylglycerophosphocholine (Delta 7, 10, 13, 16), Sn1-Lpc (22:4) (No1) | 9.4162e-05 prot_P21439 [extracellular] + pmet_PCHOLN224_HSABCt [cytosol] -> ADP [cytosol] + H+ [cytosol] + Pi [cytosol] + 1-Docosatetraenoylglycerophosphocholine (Delta 7, 10, 13, 16), Sn1-Lpc (22:4) [extracellular] | several | - | ABCB4 | -
PCHOLN224_HSABCtNo2: Transport of 1-Docosatetraenoylglycerophosphocholine (Delta 7, 10, 13, 16), Sn1-Lpc (22:4) (No2) | 2.17865e-06 prot_O43520 [extracellular] + pmet_PCHOLN224_HSABCt [cytosol] -> ADP [cytosol] + H+ [cytosol] + Pi [cytosol] + 1-Docosatetraenoylglycerophosphocholine (Delta 7, 10, 13, 16), Sn1-Lpc (22:4) [extracellular] | several | - | ATP8B1 | -
PCHOLN224_HSABCtNo3: Transport of 1-Docosatetraenoylglycerophosphocholine (Delta 7, 10, 13, 16), Sn1-Lpc (22:4) (No3) | 2.17865e-06 prot_P98198 [extracellular] + pmet_PCHOLN224_HSABCt [cytosol] -> ADP [cytosol] + H+ [cytosol] + Pi [cytosol] + 1-Docosatetraenoylglycerophosphocholine (Delta 7, 10, 13, 16), Sn1-Lpc (22:4) [extracellular] | several | - | ATP8B2 | -
PCHOLN224_HSABCtNo4: Transport of 1-Docosatetraenoylglycerophosphocholine (Delta 7, 10, 13, 16), Sn1-Lpc (22:4) (No4) | 9.4162e-05 prot_O95477 [extracellular] + pmet_PCHOLN224_HSABCt [cytosol] -> ADP [cytosol] + H+ [cytosol] + Pi [cytosol] + 1-Docosatetraenoylglycerophosphocholine (Delta 7, 10, 13, 16), Sn1-Lpc (22:4) [extracellular] | several | - | ABCA1 | -
PCHOLN224_HSABCtNo5: Transport of 1-Docosatetraenoylglycerophosphocholine (Delta 7, 10, 13, 16), Sn1-Lpc (22:4) (No5) | 2.17865e-06 prot_O60312 [extracellular] + pmet_PCHOLN224_HSABCt [cytosol] -> ADP [cytosol] + H+ [cytosol] + Pi [cytosol] + 1-Docosatetraenoylglycerophosphocholine (Delta 7, 10, 13, 16), Sn1-Lpc (22:4) [extracellular] | several | - | ATP10A | -
PCHOLN225_HSABCtNo1: Transport of 1-Docosapentenoylglycerophosphocholine (Delta 7, 10, 13, 16, 19), Sn1-Lpc (22:5)-W3 (No1) | 9.4162e-05 prot_P21439 [extracellular] + pmet_PCHOLN225_HSABCt [cytosol] -> ADP [cytosol] + H+ [cytosol] + Pi [cytosol] + 1-Docosapentenoylglycerophosphocholine (Delta 7, 10, 13, 16, 19), Sn1-Lpc (22:5)-W3 [extracellular] | several | - | ABCB4 | -
PCHOLN225_HSABCtNo2: Transport of 1-Docosapentenoylglycerophosphocholine (Delta 7, 10, 13, 16, 19), Sn1-Lpc (22:5)-W3 (No2) | 2.17865e-06 prot_O43520 [extracellular] + pmet_PCHOLN225_HSABCt [cytosol] -> ADP [cytosol] + H+ [cytosol] + Pi [cytosol] + 1-Docosapentenoylglycerophosphocholine (Delta 7, 10, 13, 16, 19), Sn1-Lpc (22:5)-W3 [extracellular] | several | - | ATP8B1 | -
PCHOLN225_HSABCtNo3: Transport of 1-Docosapentenoylglycerophosphocholine (Delta 7, 10, 13, 16, 19), Sn1-Lpc (22:5)-W3 (No3) | 2.17865e-06 prot_P98198 [extracellular] + pmet_PCHOLN225_HSABCt [cytosol] -> ADP [cytosol] + H+ [cytosol] + Pi [cytosol] + 1-Docosapentenoylglycerophosphocholine (Delta 7, 10, 13, 16, 19), Sn1-Lpc (22:5)-W3 [extracellular] | several | - | ATP8B2 | -
PCHOLN225_HSABCtNo4: Transport of 1-Docosapentenoylglycerophosphocholine (Delta 7, 10, 13, 16, 19), Sn1-Lpc (22:5)-W3 (No4) | 9.4162e-05 prot_O95477 [extracellular] + pmet_PCHOLN225_HSABCt [cytosol] -> ADP [cytosol] + H+ [cytosol] + Pi [cytosol] + 1-Docosapentenoylglycerophosphocholine (Delta 7, 10, 13, 16, 19), Sn1-Lpc (22:5)-W3 [extracellular] | several | - | ABCA1 | -
PCHOLN225_HSABCtNo5: Transport of 1-Docosapentenoylglycerophosphocholine (Delta 7, 10, 13, 16, 19), Sn1-Lpc (22:5)-W3 (No5) | 2.17865e-06 prot_O60312 [extracellular] + pmet_PCHOLN225_HSABCt [cytosol] -> ADP [cytosol] + H+ [cytosol] + Pi [cytosol] + 1-Docosapentenoylglycerophosphocholine (Delta 7, 10, 13, 16, 19), Sn1-Lpc (22:5)-W3 [extracellular] | several | - | ATP10A | -
PCHOLN2254_HSABCtNo1: Transport of 1-Docosapentenoylglycerophosphocholine (Delta 4, 7, 10, 13, 16), Sn1-Lpc (22:5)-W6 (No1) | 9.4162e-05 prot_P21439 [extracellular] + pmet_PCHOLN2254_HSABCt [cytosol] -> ADP [cytosol] + H+ [cytosol] + Pi [cytosol] + 1-Docosapentenoylglycerophosphocholine (Delta 4, 7, 10, 13, 16), Sn1-Lpc (22:5)-W6 [extracellular] | several | - | ABCB4 | -
PCHOLN2254_HSABCtNo2: Transport of 1-Docosapentenoylglycerophosphocholine (Delta 4, 7, 10, 13, 16), Sn1-Lpc (22:5)-W6 (No2) | 2.17865e-06 prot_O43520 [extracellular] + pmet_PCHOLN2254_HSABCt [cytosol] -> ADP [cytosol] + H+ [cytosol] + Pi [cytosol] + 1-Docosapentenoylglycerophosphocholine (Delta 4, 7, 10, 13, 16), Sn1-Lpc (22:5)-W6 [extracellular] | several | - | ATP8B1 | -